Cardiolipin Biosynthesis CL(18:2(9Z,12Z)/18:0/16:0/20:3(11Z,14Z,17Z)) (SMP0217223)

Organism: Homo sapiens
Category: Metabolite Pathway / Metabolic

Summary
Cardiolipin (CL) is an important component of the inner mitochondrial membrane where it constitutes about 20% of the total lipid composition. It is essential for the optimal function of numerous enzymes that are involved in mitochondrial energy metabolism (Wikipedia). Cardiolipin biosynthesis occurs mainly in the mitochondria, but there also exists an alternative synthesis route for CDP-diacylglycerol that takes place in the endoplasmic reticulum. This second route may supplement this pathway. All membrane-localized enzymes are coloured dark green in the image. First, dihydroxyacetone phosphate (or glycerone phosphate) from glycolysis is used by the cytosolic enzyme glycerol-3-phosphate dehydrogenase [NAD(+)] to synthesize sn-glycerol 3-phosphate. Second, the mitochondrial outer membrane enzyme glycerol-3-phosphate acyltransferase esterifies an acyl-group to the sn-1 position of sn-glycerol 3-phosphate to form 1-acyl-sn-glycerol 3-phosphate (lysophosphatidic acid or LPA). Third, the enzyme 1-acyl-sn-glycerol-3-phosphate acyltransferase converts LPA into phosphatidic acid (PA or 1,2-diacyl-sn-glycerol 3-phosphate) by esterifying an acyl-group to the sn-2 position of the glycerol backbone. PA is then transferred to the inner mitochondrial membrane to continue cardiolipin synthesis. Fourth, magnesium-dependent phosphatidate cytidylyltransferase catalyzes the conversion of PA into CDP-diacylglycerol. Fifth, CDP-diacylglycerol--glycerol-3-phosphate 3-phosphatidyltransferase synthesizes phosphatidylglycerophosphate (PGP). Sixth, phosphatidylglycerophosphatase and protein-tyrosine phosphatase dephosphorylates PGP to form phosphatidylglycerol (PG). Last, cardiolipin synthase catalyzes the synthesis of cardiolipin by transferring a phosphatidyl group from a second CDP-diacylglycerol to PG. It requires a divalent metal cation cofactor.

References
PMID 16678169, PMID 21173190, PMID 22409430, PMID 16460752, PMID 24549054, PMID 7772607, PMID 14702039, PMID 17974005